Cofactor and Prosthetic Group Biosynthesis in an organism or community that the file does not name (part 2 of 2)
Subsystem of iSBO_1134 (pascalaldo/bigg_models_data), a genome-scale metabolic model of an organism or community that the file does not name. It holds 216 reactions and 170 genes.
The model file names no subsystems; reactions are grouped by the subsystem or pathway that their identifiers have in BiGG, VMH, KEGG or MetaCyc, so a group may be only a fragment of its pathway.

- [3Fe-4S] damaged iron-sulfur cluster + Fe2+ -> [4Fe-4S] iron-sulfur cluster in the cytosol. iron-sulfur cluster repair, encoded by SBO_4234.
- 2 [4Fe-4S] iron-sulfur cluster + 2 H+ + 2 Nitric oxide -> 2 [3Fe-4S] damaged iron-sulfur cluster + 2 Fe3+ + H2O + Nitrous oxide in the cytosol. iron-sulfur cluster damage (nitrous oxide, spontaneous), spontaneous (no gene).
- FADH2 + 2 Fe3+ -> FAD + 2 Fe2+ + 2 H+ in the cytosol. Fe(III) reduction, encoded by SBO_3856.
- FADH2 + 2 Fe2+ + 2 IscS with bound sulfur + IscU scaffold protein -> FAD + 6 H+ + 2 IscS sulfur acceptor protein + IscU with bound [2Fe-2S] cluster in the cytosol. ISC [2Fe-2S] Synthesis, encoded by SBO_3819 and SBO_2554 and SBO_2553.
- 4 H+ + IscU with bound [2Fe-2S] cluster -> [2Fe-2S] iron-sulfur cluster + IscU scaffold protein in the cytosol. ISC [2Fe-2S] Transfer, encoded by SBO_2552 and SBO_2553.
- ATP + FADH2 + 2 Fe2+ + H2O + SufBCD scaffold complex + 2 SufSE with bound sulfur -> ADP + FAD + 7 H+ + Phosphate + SufBCD with bound [2Fe-2S] cluster + 2 SufSE sulfur acceptor complex in the cytosol. SUF [2Fe-2S] Synthesis, encoded by SBO_3819 and SBO_1447 and SBO_1448 and SBO_1449 and SBO_1451 and SBO_1450.
- ATP + FADH2 + 2 Fe2+ + H2O + SufBCD with bound [2Fe-2S] cluster + 2 SufSE with bound sulfur -> ADP + FAD + 7 H+ + Phosphate + SufBCD with two bound [2Fe-2S] clusters + 2 SufSE sulfur acceptor complex in the cytosol. SUF [2Fe-2S] Synthesis II, encoded by SBO_3819 and SBO_1447 and SBO_1448 and SBO_1449 and SBO_1451 and SBO_1450.
- FADH2 + 2 H+ + SufBCD with two bound [2Fe-2S] clusters -> FAD + SufBCD with bound [4Fe-4S] cluster in the cytosol. SUF [4Fe-4S] Reduction, encoded by SBO_1447 and SBO_1448 and SBO_1449.
- 4 H+ + SufBCD with bound [4Fe-4S] cluster -> [4Fe-4S] iron-sulfur cluster + SufBCD scaffold complex in the cytosol. SUF [4Fe-4S] Transfer, encoded by SBO_1446 and SBO_1447 and SBO_1448 and SBO_1449.
- [4Fe-4S] iron-sulfur cluster + 2 S-Adenosyl-L-methionine + H+ + NAD+ + octanoate (protein bound) -> [2Fe-2S] iron-sulfur cluster + 2 5'-Deoxyadenosine + 2 Fe2+ + lipoate (protein bound) + 2 L-Methionine + NADH in the cytosol. Lipoate synthase, encoded by SBO_0492.
- [2Fe-1S] desulfurated iron-sulfur cluster + ATP + H2O + SufBCD scaffold complex + SufSE with bound sulfur -> ADP + 5 H+ + Phosphate + SufBCD with bound [2Fe-2S] cluster + SufSE sulfur acceptor complex in the cytosol. SUF [2Fe-2S] regeneration, encoded by SBO_1447 and SBO_1448 and SBO_1449 and SBO_1451 and SBO_1450.
- 4 H+ + SufBCD with bound [2Fe-2S] cluster -> [2Fe-2S] iron-sulfur cluster + SufBCD scaffold complex in the cytosol. SUF [2Fe-2S] Transfer, encoded by SBO_1446 and SBO_1447 and SBO_1448 and SBO_1449.
- L-Cysteine + SufSE sulfur acceptor complex -> L-Alanine + SufSE with bound sulfur in the cytosol. SUF Cysteine desulfuration, encoded by SBO_1451 and SBO_1450.
- ATP + H+ + molybdopterin -> adenylated molybdopterin + Diphosphate in the cytosol. molybdopterin adenylyltransferase (EC 2.7.7.75), encoded by SBO_0010.
- molybdenum cofactor + adenylated molybdopterin -> AMP + bis-molybdenum cofactor + Cu2+ in the cytosol. bis-molybdenum cofactor synthase, encoded by SBO_0717.
- bis-molybdenum cofactor + GTP + H+ -> bis-molybdopterin mono-guanine dinucleotide + Diphosphate in the cytosol. bis-molybdopterin guanine dinucleotide synthase (single GDP), encoded by SBO_3869 or (SBO_3869 and SBO_3868).
- bis-molybdopterin mono-guanine dinucleotide + GTP + H+ -> bis-molybdopterin guanine dinucleotide + Diphosphate in the cytosol. bis-molybdopterin guanine dinucleotide synthase, encoded by SBO_3869 or (SBO_3869 and SBO_3868).
- adenylated molybdopterin + tungsten binding cofactor -> AMP + tungsten bispterin cofactor + Cu2+ in the cytosol. tungsten bispterin cofactor synthase, encoded by SBO_0717.
- tungsten bispterin cofactor + GTP + H+ -> tungsten bispterin cofactor mono-guanine dinucleotide + Diphosphate in the cytosol. tungsten bispterin guanine dinucleotide synthase (single GDP), encoded by SBO_3869 or (SBO_3869 and SBO_3868).
- tungsten bispterin cofactor mono-guanine dinucleotide + GTP + H+ -> tungsten bispterin cofactor guanine dinucleotide + Diphosphate in the cytosol. tungsten bispterin guanine dinucleotide synthase, encoded by SBO_3869 or (SBO_3869 and SBO_3868).
- 2 H+ + Molybdate + adenylated molybdopterin -> AMP + Cu2+ + H2O + molybdenum cofactor in the cytosol. molybdenum cofactor synthase, encoded by SBO_0717.
- CTP + H+ + molybdenum cofactor -> molybdopterin cytosine dinucleotide + Diphosphate in the cytosol. molybdopterin cytidine dinucleotide synthase, encoded by SBO_3107.
- GTP + H+ + molybdenum cofactor -> molybdopterin guanine dinucleotide + Diphosphate in the cytosol. molybdopterin guanine dinucleotide synthase, encoded by SBO_3869 or (SBO_3869 and SBO_3868).
- 2 H+ + adenylated molybdopterin + tungstate -> AMP + Cu2+ + H2O + tungsten binding cofactor in the cytosol. tungsten pterin cofactor synthase, encoded by SBO_0717.
- D-Ribulose 5-phosphate -> 3,4-dihydroxy-2-butanone 4-phosphate + Formate + H+ in the cytosol. 3,4-Dihydroxy-2-butanone-4-phosphate synthase (EC 4.1.99.12), encoded by SBO_2899.
- 4-(1-D-Ribitylamino)-5-aminouracil + 3,4-dihydroxy-2-butanone 4-phosphate -> 6,7-Dimethyl-8-(1-D-ribityl)lumazine + 2 H2O + Phosphate in the cytosol. riboflavin synthase (EC 2.5.1.78, 2.5.1.9), encoded by SBO_1469.
- 2 6,7-Dimethyl-8-(1-D-ribityl)lumazine -> 4-(1-D-Ribitylamino)-5-aminouracil + Riboflavin in the cytosol. riboflavin synthase (EC 2.5.1.9), encoded by SBO_0309.
- H+ + NADPH + Riboflavin -> NADP+ + Reduced riboflavin in the cytosol. flavin reductase (EC 1.5.1.30, 1.5.1.41), encoded by SBO_3856 or (SBO_2646 and SBO_2647).
- H+ + NADH + Riboflavin -> NAD+ + Reduced riboflavin in the cytosol. flavin reductase (NAD) (EC 1.5.1.36, 1.5.1.41), encoded by SBO_3856.
- ATP + Riboflavin -> ADP + FMN + H+ in the cytosol. riboflavin kinase (EC 2.7.1.26), encoded by SBO_0024.
- ATP + FMN + H+ -> FAD + Diphosphate in the cytosol. FMN adenylyltransferase (EC 2.7.7.2), encoded by SBO_0024.
- FMN + H+ + NADH -> Reduced FMN + NAD+ in the cytosol. FMN reductase (EC 1.5.1.-, 1.5.1.36, 1.5.1.39), encoded by SBO_2228 or SBO_3856.
- FMN + H+ + NADPH -> Reduced FMN + NADP+ in the cytosol. FMN reductase (EC 1.5.1.-, 1.5.1.38, 1.5.1.39), encoded by SBO_3856 or SBO_2228 or (SBO_2646 and SBO_2647).
- 2,3-dihydroxybenzoylserine + H2O -> 2,3-Dihydroxybenzoate + L-Serine in the cytosol. 2,3-dihydroxybenzoylserine hydrolase, no gene assigned.
- 2,3-Dihydro-2,3-dihydroxybenzoate + NAD+ <-> 2,3-Dihydroxybenzoate + H+ + NADH in the cytosol. 2,3-dihydro-2,3-dihydroxybenzoate dehydrogenase (EC 1.3.1.28), encoded by SBO_0457.
- 2,3-Dihydroxybenzoate + ATP + H+ -> (2,3-Dihydroxybenzoyl)adenylate + Diphosphate in the cytosol. 2,3-dihydroxybenzoate adenylate synthase (EC 2.7.7.58), encoded by SBO_0455.
- 3 (2,3-Dihydroxybenzoyl)adenylate + 3 L-seryl-AMP -> 6 AMP + Enterochelin + 9 H+ in the cytosol. enterochelin synthase, encoded by SBO_0443.
- ATP + H+ + L-Serine <-> Diphosphate + L-seryl-AMP in the cytosol. (L-seryl)adenylate synthase, encoded by SBO_0447.
- ATP + 1-deoxy-D-xylulose -> ADP + 1-deoxy-D-xylulose 5-phosphate + H+ in the cytosol. 1-Deoxy-D-xylulose kinase (EC 2.7.1), encoded by SBO_3572.
- D-Erythrose 4-phosphate + H2O + NAD+ <-> 4-Phospho-D-erythronate + 2 H+ + NADH in the cytosol. Erythrose 4-phosphate dehydrogenase (EC 1.2.1.72), encoded by SBO_3066 or SBO_1316.
- 4-Phospho-D-erythronate + NAD+ <-> H+ + NADH + 2-Oxo-3-hydroxy-4-phosphobutanoate in the cytosol. Erythronate 4-phosphate (4per) dehydrogenase (EC 1.1.1.290), encoded by SBO_2357.
- FAD + H+ + NADH -> FADH2 + NAD+ in the cytosol. FAD reductase (EC 1.5.1.36, 1.5.1.37, 1.5.1.45), encoded by SBO_3856.
- FAD + H+ + NADPH -> FADH2 + NADP+ in the cytosol. FAD reductase (EC 1.5.1.30, 1.5.1.45), encoded by SBO_2646 and SBO_2647.
- ATP + GDP -> AMP + H+ + Guanosine 3',5'-bis(diphosphate) in the cytosol. GDP diphosphokinase (EC 2.7.6.5), encoded by SBO_2665 or SBO_3727.
- H2O + Guanosine 3',5'-bis(diphosphate) -> GDP + Diphosphate in the cytosol. guanosine-3',5'-bis(diphosphate) 3'-diphosphatase (EC 3.1.7.2), encoded by SBO_3727.
- Reduced glutathione + H2O -> Cys-Gly + L-Glutamate in the periplasm. glutathione hydralase (periplasmic) (EC 3.4.19, 3.4.19.13), encoded by SBO_3443.
- GTP + H2O -> 2-Amino-4-hydroxy-6-(erythro-1,2,3-trihydroxypropyl)dihydropteridine triphosphate + Formate + H+ in the cytosol. GTP cyclohydrolase I (EC 3.5.4.16), encoded by SBO_2174.
- 2-Amino-4-hydroxy-6-(erythro-1,2,3-trihydroxypropyl)dihydropteridine triphosphate + H2O -> Acetaldehyde + 6-carboxy-5,6,7,8-tetrahydropterin + H+ + Inorganic triphosphate in the cytosol. 6-carboxy-5,6,7,8-tetrahydropterin synthase (EC 4.1.2.50), encoded by SBO_2649.
- 6-carboxy-5,6,7,8-tetrahydropterin + H+ -> 7-deaza-7-carboxyguanine + Ammonium in the cytosol. 7-deaza-7-carboxyguanine synthase (EC 4.3.99.3), no gene assigned.
- ATP + 7-deaza-7-carboxyguanine + Ammonium -> ADP + H2O + H+ + Phosphate + 7-cyano-7-carbaguanine in the cytosol. 7-cyano-7-carbaguanine synthase (EC 6.3.4.20), encoded by SBO_0338.
- 3 H+ + 2 NADPH + 7-cyano-7-carbaguanine -> 2 NADP+ + 7-aminomethyl-7-deazaguanine in the cytosol. 7-cyano-7-deazaguanine reductase (EC 1.7.1.13), encoded by SBO_2675.
- 2-Amino-4-hydroxy-6-(erythro-1,2,3-trihydroxypropyl)dihydropteridine triphosphate <-> dihydromonapterin-triphosphate in the cytosol. dihydroneopterin triphosphate 2'-epimerase (EC 5.1.99.), encoded by SBO_2338.
- 2-Amino-4-hydroxy-6-(erythro-1,2,3-trihydroxypropyl)dihydropteridine triphosphate + H2O -> Dihydroneopterin monophosphate + H+ + Diphosphate in the cytosol. Dihydroneopterin triphosphate pyrophosphatase (EC 3.6.1.67), encoded by SBO_0087 or SBO_1188.
- Dihydroneopterin monophosphate + H2O -> Dihydroneopterin + Phosphate in the cytosol. Dihydroneopterin monophosphate dephosphorylase (EC 3.6.1, 3.6.1.-), no gene assigned.
- Dihydroneopterin <-> 6-hydroxymethyl dihydropterin + Glycolaldehyde in the cytosol. dihydroneopterin aldolase reversible (EC 4.1.2.25), encoded by SBO_2914.
- 6-hydroxymethyl dihydropterin + ATP -> 6-hydroxymethyl-dihydropterin pyrophosphate + AMP + H+ in the cytosol. 6-hydroxymethyl-dihydropterin pyrophosphokinase (EC 2.7.6.3), encoded by SBO_0131.
- Dihydroneopterin <-> Dihydromonapterin in the cytosol. Dihydroneopterin epimerase, encoded by SBO_2914.
- Dihydromonapterin + H+ + NADPH -> NADP+ + Tetrahydromonapterin in the cytosol. Dihydromonapterin reductase, encoded by SBO_1530.
- GTP + 3 H2O -> 2,5-Diamino-6-(ribosylamino)-4-(3H)-pyrimidinone 5'-phosphate + Formate + 2 H+ + Diphosphate in the cytosol. GTP cyclohydrolase II (25drapp) (EC 3.5.4.25), encoded by SBO_1787.
- 2,5-Diamino-6-(ribosylamino)-4-(3H)-pyrimidinone 5'-phosphate + H2O + H+ -> 5-Amino-6-(5'-phosphoribosylamino)uracil + Ammonium in the cytosol. diaminohydroxyphosphoribosylaminopryrimidine deaminase (25drapp) (EC 3.5.4.26), encoded by SBO_0308.
- 5-Amino-6-(5'-phosphoribosylamino)uracil + H+ + NADPH -> 5-Amino-6-(5'-phosphoribitylamino)uracil + NADP+ in the cytosol. 5-amino-6-(5-phosphoribosylamino)uracil reductase (EC 1.1.1.193), encoded by SBO_0308.
- 5-Amino-6-(5'-phosphoribitylamino)uracil + H2O -> 4-(1-D-Ribitylamino)-5-aminouracil + Phosphate in the cytosol. pyrimidine phosphatase (EC 3.1.3.-, 3.1.3.104), no gene assigned.
- ATP + GTP -> AMP + Guanosine 3'-diphosphate 5'-triphosphate + H+ in the cytosol. GTP diphosphokinase (EC 2.7.6.5), encoded by SBO_2665.
- Guanosine 3'-diphosphate 5'-triphosphate + H2O -> GTP + Diphosphate in the cytosol. guanosine 3'-diphosphate 5'-triphosphate 3'-diphosphatase (EC 3.1.7.2), encoded by SBO_3727.
- Guanosine 3'-diphosphate 5'-triphosphate + H2O -> H+ + Phosphate + Guanosine 3',5'-bis(diphosphate) in the cytosol. guanosine-5'-triphosphate,3'-diphosphate diphosphatase (EC 3.6.1.11, 3.6.1.40), encoded by SBO_3789.
- 4-Methyl-5-(2-hydroxyethyl)-thiazole + ATP -> 4-Methyl-5-(2-phosphoethyl)-thiazole + ADP + H+ in the cytosol. hydroxyethylthiazole kinase (EC 2.7.1.50), encoded by SBO_0925.
- 4-Amino-5-hydroxymethyl-2-methylpyrimidine + ATP -> 4-Amino-2-methyl-5-phosphomethylpyrimidine + ADP + H+ in the cytosol. hydroxymethylpyrimidine kinase (ATP) (EC 2.7.1.49), encoded by SBO_0924.
- chorismate <-> Isochorismate in the cytosol. isochorismate synthase (EC 5.4.4.2), encoded by SBO_2302.
- H2O + Isochorismate -> 2,3-Dihydro-2,3-dihydroxybenzoate + Pyruvate in the cytosol. isochorismatase (EC 3.3.2.1), encoded by SBO_0456.
- ATP + Lipoate -> lipoyl-AMP + Diphosphate in the cytosol. Lipoate-ATP adenylate transferase (EC 2.7.7.63, 6.3.1.20), encoded by SBO_4449.
- lipoyl-AMP -> AMP + lipoate (protein bound) in the cytosol. Lipoyl-adenylate protein ligase, encoded by SBO_4449.
- H+ + Octanoyl-ACP (n-C8:0ACP) -> acyl carrier protein + octanoate (protein bound) in the cytosol. Lipoyl(octanoyl) transferase, encoded by SBO_0494.
- S-Adenosyl-L-methionine + Malonyl-CoA -> S-Adenosyl-L-homocysteine + malonyl-CoA methyl ester in the cytosol. Malonyl-CoA methyltransferase, encoded by SBO_0664.
- H+ + Malonyl-[acyl-carrier protein] + malonyl-CoA methyl ester -> CO2 + CoA + 3-Oxo-glutaryl-[acyl-carrier protein] methyl ester in the cytosol. 3-Oxo-glutaryl-[ACP] methyl ester synthase, encoded by SBO_1972.
- H+ + NADPH + 3-Oxo-glutaryl-[acyl-carrier protein] methyl ester -> 3-Hydroxyglutaryl-[acyl-carrier protein] methyl ester + NADP+ in the cytosol. 3-Oxo-glutaryl-[ACP] methyl ester reductase, encoded by SBO_1970.
- 3-Hydroxyglutaryl-[acyl-carrier protein] methyl ester -> Enoylglutaryl-[acyl-carrier protein] methyl ester + H2O in the cytosol. 3-Oxo-glutaryl-[ACP] methyl ester dehydratase (EC 4.2.1.59), encoded by SBO_0168.
- Enoylglutaryl-[acyl-carrier protein] methyl ester + H+ + NADPH -> Glutaryl-[acyl-carrier protein] methyl ester + NADP+ in the cytosol. Enoylglutaryl-[ACP] methyl ester reductase (EC 1.3.1.10), encoded by SBO_1774.
- Glutaryl-[acyl-carrier protein] methyl ester + H+ + Malonyl-[acyl-carrier protein] -> acyl carrier protein + CO2 + 3-Oxo-pimeloyl-[acyl-carrier protein] methyl ester in the cytosol. 3-Oxo-pimeloyl-[ACP] methyl ester synthase, encoded by SBO_2360.
- H+ + NADPH + 3-Oxo-pimeloyl-[acyl-carrier protein] methyl ester -> 3-Hydroxypimeloyl-[acyl-carrier protein] methyl ester + NADP+ in the cytosol. 3-Oxo-pimeloyl-[ACP] methyl ester reductase, encoded by SBO_1970.
- 3-Hydroxypimeloyl-[acyl-carrier protein] methyl ester -> Enoylpimeloyl-[acyl-carrier protein] methyl ester + H2O in the cytosol. 3-Oxo-pimeloyl-[ACP] methyl ester dehydratase (EC 4.2.1.59), encoded by SBO_0168.
- Enoylpimeloyl-[acyl-carrier protein] methyl ester + H+ + NADPH -> NADP+ + Pimeloyl-[acyl-carrier protein] methyl ester in the cytosol. Enoylpimeloyl-[ACP] methyl ester reductase (EC 1.3.1.10), encoded by SBO_1774.
- H2O + Pimeloyl-[acyl-carrier protein] methyl ester -> Methanol + Pimeloyl-[acyl-carrier protein] in the cytosol. Pimeloyl-[ACP] methyl ester esterase (EC 3.1.1.85), encoded by SBO_3402.
- 3-Methyl-2-oxobutanoate + H2O + 5,10-Methylenetetrahydrofolate -> 2-Dehydropantoate + 5,6,7,8-Tetrahydrofolate in the cytosol. 3-methyl-2-oxobutanoate hydroxymethyltransferase (EC 2.1.2.11), encoded by SBO_0123.
- 2-Dehydropantoate + H+ + NADPH -> NADP+ + (R)-Pantoate in the cytosol. 2-dehydropantoate 2-reductase (EC 1.1.1.169), encoded by SBO_0319 or SBO_3785.
- H2O + NAD+ -> AMP + 2 H+ + NMN in the cytosol. NAD diphosphatase (EC 3.6.1.22, 3.6.1.9), encoded by SBO_4017 or SBO_2435.
- ATP + H+ + NMN -> NAD+ + Diphosphate in the cytosol. nicotinamide-nucleotide adenylyltransferase (EC 2.7.7.1, 2.7.7.18), encoded by SBO_4453 or SBO_0503.
- H2O + NMN -> Ammonium + Nicotinate D-ribonucleotide in the cytosol. nicotinamide-nucleotide amidase (EC 3.5.1.42), no gene assigned.
- 5,6-Dimethylbenzimidazole + Nicotinate D-ribonucleotide -> N1-(5-Phospho-alpha-D-ribosyl)-5,6-dimethylbenzimidazole + H+ + Nicotinate in the cytosol. Nicotinate-nucleotide dimethylbenzimidazole phosphoribosyltransferase (EC 2.4.2.21), encoded by SBO_1212.
- N1-(5-Phospho-alpha-D-ribosyl)-5,6-dimethylbenzimidazole + H2O -> Phosphate + N1-(alpha-D-ribosyl)-5,6-dimethylbenzimidazole in the cytosol. alpha-ribazole 5-phosphate phosphatase (EC 3.1.3.73), encoded by cobC.
- Adenosine-GDP-cobinamide + N1-(alpha-D-ribosyl)-5,6-dimethylbenzimidazole -> Adenosylcobalamin + GMP + H+ in the cytosol. Adenosylcobalamin 5'-phosphate synthase (EC 2.7.8.26), encoded by SBO_1211.
- N1-(5-Phospho-alpha-D-ribosyl)-5,6-dimethylbenzimidazole + Adenosine-GDP-cobinamide -> Adenosylcobalamin-phosphate + GMP + H+ in the cytosol. Adenosylcobalamin phosphate synthase, encoded by SBO_1211.
- Adenosylcobalamin-phosphate [cytosol] + H2O [periplasm] -> Adenosylcobalamin [cytosol] + Phosphate [periplasm]. Adenosylcobalamin phosphate phosphatase, encoded by cobC.
- ATP + H2O + Nicotinate + 5-Phospho-alpha-D-ribose 1-diphosphate -> ADP + Nicotinate D-ribonucleotide + Phosphate + Diphosphate in the cytosol. nicotinic acid mononucleotide pyrophosphorylase (EC 6.3.4.21), encoded by SBO_2222.
- H2O + NMN -> H+ + Nicotinamide + alpha-D-Ribose 5-phosphate in the cytosol. NMN nucleosidase (EC 3.2.2.14), no gene assigned.
- H2O + Nicotinamide -> Nicotinate + Ammonium in the cytosol. nicotinamidase (EC 3.5.1.19), encoded by SBO_1319.
- ATP + NAD+ -> ADP + H+ + NADP+ in the cytosol. NAD kinase (EC 2.7.1.23), encoded by SBO_2750.
- H2O + NAD+ -> ADPribose + H+ + Nicotinamide in the cytosol. NAD nucleosidase (EC 3.2.2.5, 3.2.2.6, 3.5.1.-), no gene assigned.
- H2O + NADP+ -> NAD+ + Phosphate in the cytosol. NADP phosphatase (EC 3.1.3.-, 3.1.3.1, 3.1.3.2), no gene assigned.
- ATP + Deamino-NAD+ + Ammonium -> AMP + H+ + NAD+ + Diphosphate in the cytosol. NAD synthase (nh3) (EC 6.3.1.5, 6.3.5.1), encoded by SBO_1350.
- ATP + H+ + octanoate (n-C8:0) -> AMP + octanoate (protein bound) + Diphosphate in the cytosol. Octanoate non-lipoylated apo domain ligase, encoded by SBO_4449.
- Dihydroxyacetone phosphate + Iminoaspartate -> 2 H2O + Phosphate + Quinolinate in the cytosol. quinolinate synthase (EC 2.5.1.72), encoded by SBO_0605.
- 2 H+ + 5-Phospho-alpha-D-ribose 1-diphosphate + Quinolinate -> CO2 + Nicotinate D-ribonucleotide + Diphosphate in the cytosol. nicotinate-nucleotide diphosphorylase (carboxylating) (EC 2.4.2.19), encoded by SBO_0098.
- S-Formylglutathione + H2O -> Formate + Reduced glutathione + H+ in the cytosol. S-Formylglutathione hydralase (EC 3.1.2.12), encoded by SBO_2173.
- ATP + Thiamin -> ADP + H+ + Thiamin monophosphate in the cytosol. thiamine kinase (EC 2.7.1.89), encoded by SBO_1955.
- S-Adenosyl-L-methionine + NADPH + L-Tyrosine -> p-Cresol + 5'-Deoxyadenosine + dehydroglycine + H+ + L-Methionine + NADP+ in the cytosol. tyrosine lyase (EC 4.1.99.19), encoded by SBO_4011.
- H2O + NMN -> Phosphate + N-Ribosylnicotinamide in the extracellular space. nmn hydrolysis (EC 3.1.3.-, 3.1.3.5), encoded by SBO_2649.
- ATP + N-Ribosylnicotinamide -> ADP + H+ + NMN in the cytosol. ribosylnicotinamide kinase (EC 2.7.1.22), encoded by SBO_4453.